Pathway: Sulfur relay system - Anoxybacillus sp. B2M1
KEGG pathway anm04122
Organism: Anoxybacillus sp. B2M1 (Prokaryotes > Bacteria > Bacilli > Anoxybacillus)
Genes are placed on KEGG's reference pathway by orthology. The organism may not use every step.
Class: Genetic Information Processing > Folding, sorting and degradation

Interactions and regulation (reference wiring, genes placed by orthology)
* Key: -> activation, -| inhibition, => induced expression, =| repressed expression, --- binding, -+- dissociation, ..> indirect effect, -/- lost interaction, ... state change.
* GFC28_3378 [iscS]/GFC28_3554 [iscS]/GFC28_3589 [iscS] -> GFC28_562 [TST]
* GFC28_3378 [iscS]/GFC28_3554 [iscS]/GFC28_3589 [iscS] -> GFC28_1959 [tusA]
* moaD -> GFC28_1825 [MOCS2B]

Genes
* GFC28_3378: beta-eliminating lyase family protein [K04487; EC 2.8.1.7]
* GFC28_3554: beta-eliminating lyase family protein [K04487; EC 2.8.1.7]
* GFC28_3589: aminotransferase class-V family protein [K04487; EC 2.8.1.7]
* GFC28_562: rhodanese-like domain protein [K01011; EC 2.8.1.1, 2.8.1.2]
* GFC28_1959: sulfurtransferase TusA family protein [K04085; EC 2.8.1.-]
* trmU (GFC28_3590): tRNA (5-methylaminomethyl-2-thiouridylate)-methyltransferase [K00566; EC 2.8.1.13]
* GFC28_1825: moaE family protein [K03635; EC 2.8.1.12]
* moaA (GFC28_1828): molybdenum cofactor biosynthesis protein [K03639; EC 4.1.99.22]
* moaD (GFC28_1824): molybdopterin converting factor, subunit 1 [K03636]
* moaC (GFC28_2365): molybdenum cofactor biosynthesis protein [K03637; EC 4.6.1.17]
